One subsystem of Mus musculus (BaloniLab/iMiceBrain), a genome-scale metabolic model of Mus musculus: 65 reactions and 51 genes.

1. UDP-GlcNAc:betaGal beta-1,3-N-acetylglucosaminyltransferase 3, Golgi apparatus
   Uridine-5'-Diphosphate-D-Galactose + D-Galactosyl-N-Acylsphingosine → H+ + Uridine Diphosphate + Digalactosylceramide  (Golgi)
   Genes: B4galt6

2. N-Acylsphingosine Galactosyltransferase
   Uridine-5'-Diphosphate-D-Galactose + N-Acylsphingosine → H+ + Uridine Diphosphate + D-Galactosyl-N-Acylsphingosine  (cytoplasm)

3. RE2666C
   Uridine-5'-Diphosphate-D-Galactose + D-Galactosyl-N-Acylsphingosine → H+ + Uridine Diphosphate + Digalactosylceramide  (cytoplasm)

4. UDP-Alpha-D-Galactose:Sphingosine 1-Beta-Galactosyltransferase
   Uridine-5'-Diphosphate-D-Galactose + Sphingosine ⇌ H+ + Uridine Diphosphate + Psychosine  (cytoplasm)

5. N-Acylsphingosine Galactosyltransferase
   N-Acylsphingosine + Uridine-5'-Diphosphate-D-Galactose → H+ + Uridine Diphosphate + D-Galactosyl-N-Acylsphingosine  (endoplasmic_reticulum)
   Genes: Ugt8a or B4galt6

6. Galactosylceramidase
   H2O + Psychosine → Sphingosine + D-Galactose  (lysosome)
   Genes: Galc

7. Galactosylceramidase
   H2O + D-Galactosyl-N-Acylsphingosine → N-Acylsphingosine + D-Glucose  (lysosome)
   Genes: Galc

8. Alpha-Galactosidase
   H2O + Trihexosyl Ceramide → Galactosyl Glucosyl Ceramide + D-Galactose  (cytoplasm)
   Genes: Gla

9. (N-Acetylneuraminyl)-Galactosylglucosylceramide N-Acetylgalactosaminyltransferase
   Galactosyl Glucosyl Ceramide + Uridine-5'-Diphosphate-N-Acetyl-D-Galactosamine → H+ + Uridine Diphosphate + Gibberellin A2  (cytoplasm)
   Genes: B4galnt1

10. Ganglioside Galactosyltransferase
   Uridine-5'-Diphosphate-D-Galactose + Gibberellin A2 → H+ + Uridine Diphosphate + Gibberellin A1  (cytoplasm)
   Genes: B3galt4

11. Beta-Galactoside Alpha-2, 3-Sialyltransferase
   Cytidine-5'-Monophosphate-N-Acetyl-Beta-Neuraminate + Gibberellin A1 → H+ + Cytidine 5'-Monophosphate + Gm1B  (cytoplasm)
   Genes: St3gal1 or St3gal4 or St3gal2

12. HMR 0822
   Cytidine-5'-Monophosphate-N-Acetyl-Beta-Neuraminate + Gm1B → H+ + Cytidine 5'-Monophosphate + Gd1C  (cytoplasm)
   Genes: St8sia5

13. HMR 0823
   Cytidine-5'-Monophosphate-N-Acetyl-Beta-Neuraminate + Gm1B → H+ + Cytidine 5'-Monophosphate + N-Acetylneuraminosyl-D-Galactosyl-N-Acetyl-D-Galactosaminyl-(N-Acetylneuraminosyl)-D-Galactosyl-D-Glucosylceramide Dianion  (cytoplasm)
   Genes: St6galnac5 or St6galnac4 or St6galnac6 or St6galnac3

14. HMR 0839
   Cytidine-5'-Monophosphate-N-Acetyl-Beta-Neuraminate + N-Acetylneuraminosyl-D-Galactosyl-N-Acetyl-D-Galactosaminyl-(N-Acetylneuraminosyl)-D-Galactosyl-D-Glucosylceramide Dianion → H+ + Cytidine 5'-Monophosphate + Gt1A  (cytoplasm)
   Genes: St8sia5

15. Alpha-N-Acetylneuraminate Alpha-2, 8-Sialyltransferase
   Cytidine-5'-Monophosphate-N-Acetyl-Beta-Neuraminate + Gt1A → H+ + Cytidine 5'-Monophosphate + Gq1B  (cytoplasm)
   Genes: St8sia1

16. Exo-Alpha-Sialidase
   H2O + Gq1B → N-Acetylneuraminate + Gt1B  (cytoplasm)
   Genes: Neu2 or Neu3 or Neu4 or Neu1

17. HMR 0846
   Cytidine-5'-Monophosphate-N-Acetyl-Beta-Neuraminate + Gt1B → H+ + Cytidine 5'-Monophosphate + Gq1B  (cytoplasm)
   Genes: St8sia5

18. HMR 0848
   Cytidine-5'-Monophosphate-N-Acetyl-Beta-Neuraminate + Gt1B → H+ + Cytidine 5'-Monophosphate + Gq1Balpha  (cytoplasm)
   Genes: St6galnac6

19. Alpha-N-Acetylneuraminate Alpha-2, 8-Sialyltransferase
   Cytidine-5'-Monophosphate-N-Acetyl-Beta-Neuraminate + N-Acetylneuraminosyl-D-Galactosyl-N-Acetyl-D-Galactosaminyl-(N-Acetylneuraminosyl)-D-Galactosyl-D-Glucosylceramide Dianion → H+ + Cytidine 5'-Monophosphate + Gt1B  (cytoplasm)
   Genes: St8sia1

20. Beta-Galactosidase
   H2O + Gibberellin A1 → D-Galactose + Gibberellin A2  (cytoplasm)
   Genes: Lct or Glb1l or Glb1

21. Beta-N-Acetylhexosaminidase
   H2O + Gibberellin A2 → Galactosyl Glucosyl Ceramide + N-Acetyl-D-Galactosamine  (cytoplasm)
   Genes: Hexb or Hexd or Hexa

22. Lactosylceramide Alpha-2, 3-Sialyltransferase
   Galactosyl Glucosyl Ceramide + Cytidine-5'-Monophosphate-N-Acetyl-Beta-Neuraminate → H+ + Cytidine 5'-Monophosphate + Alpha-N-Acetylneuraminosyl-(2->3)-Beta-D-Galactosyl-(1->4)-Beta-D-Glucosylceramide  (cytoplasm)
   Genes: St3gal5

23. Exo-Alpha-Sialidase
   H2O + Alpha-N-Acetylneuraminosyl-(2->3)-Beta-D-Galactosyl-(1->4)-Beta-D-Glucosylceramide → Galactosyl Glucosyl Ceramide + N-Acetylneuraminate  (cytoplasm)
   Genes: Neu2 or Neu3 or Neu4 or Neu1

24. Lactosylceramide 1, 3-N-Acetyl-Beta-D-Glucosaminyltransferase
   Galactosyl Glucosyl Ceramide + Uridine-5'-Diphosphate-N-Acetyl-Alpha-D-Glucosamine → H+ + Uridine Diphosphate + Lactotriaosylceramide  (cytoplasm)
   Genes: B3gnt5

25. Glucosaminylgalactosylglucosylceramide Beta-Galactosyltransferase
   Uridine-5'-Diphosphate-D-Galactose + Lactotriaosylceramide → H+ + Uridine Diphosphate + D-Glucosylceramide  (cytoplasm)
   Genes: B3galt2 or B3galt1 or B3galt5

26. Galactoside 2-Alpha-L-Fucosyltransferase
   Guanosine-5'-Diphosphate-L-Fucose + D-Glucosylceramide → H+ + GDP + Fuc-alpha1->2Gal-beta1->3GlcNAc-beta1->3Gal-beta1->4Glc-beta1-1'Cer  (cytoplasm)
   Genes: Fut1 or Fut2

27. Fucosylgalactoside 3-Alpha-Galactosyltransferase
   Uridine-5'-Diphosphate-D-Galactose + Fuc-alpha1->2Gal-beta1->3GlcNAc-beta1->3Gal-beta1->4Glc-beta1-1'Cer → H+ + Uridine Diphosphate + Gal-Alpha1->3(Fuc-Alpha1->2)Gal-Beta1->3GlcNac-Beta1->3LacCer  (cytoplasm)
   Genes: Abo

28. 3-Galactosyl-N-Acetylglucosaminide 4-Alpha-L-Fucosyltransferase
   H+ + GDP + (Gal)3 (Glc)1 (GlcNac)1 (LFuc)2 (Cer)1 ⇌ Guanosine-5'-Diphosphate-L-Fucose + Gal-Alpha1->3(Fuc-Alpha1->2)Gal-Beta1->3GlcNac-Beta1->3LacCer  (cytoplasm)

29. 4-Galactosyl-N-Acetylglucosaminide 3-Alpha-L-Fucosyltransferase
   Guanosine-5'-Diphosphate-L-Fucose + Alpha-N-Acetylneuraminyl-2,3-Beta-D-Galactosyl-1,4-N-Acetyl-Beta-D-Glucosaminyl-1,3-Beta-D-Galactosyl-1,4-D-Glucosylceramide → H+ + GDP + Iv3-A-Neuac,Iii3-A-Fuc-Nlc4Cer  (cytoplasm)
   Genes: Fut9 or Fut7 or Fut4

30. Galactoside 2-Alpha-L-Fucosyltransferase
   Guanosine-5'-Diphosphate-L-Fucose + Lactoisooctaosylceramide ((Gal)4 (Glc)1 (GlcNAc)3 (Cer)1) → GDP + Monofucosyllactoisooctaosylceramide  (cytoplasm)
   Genes: Fut1 or Fut2

31. Galactoside 2-Alpha-L-Fucosyltransferase
   Guanosine-5'-Diphosphate-L-Fucose + Monofucosyllactoisooctaosylceramide → GDP + (Gal)4 (Glc)1 (GlcNAc)3 (LFuc)2 (Cer)1  (cytoplasm)
   Genes: Fut1 or Fut2

32. 4-Galactosyl-N-Acetylglucosaminide 3-Alpha-L-Fucosyltransferase
   Guanosine-5'-Diphosphate-L-Fucose + Nlc6Cer → H+ + GDP + Iii3Fuc-Nlc6Cer  (cytoplasm)
   Genes: Fut9 or Fut4

33. HMR 0875
   Uridine-5'-Diphosphate-D-Galactose + Lactotriaosylceramide → H+ + Uridine Diphosphate + Paragloboside  (cytoplasm)
   Genes: B4galt1 or B4galt2 or B4galt4 or B4galt3

34. Neolactotetraosylceramide Alpha-2, 3-Sialyltransferase
   Cytidine-5'-Monophosphate-N-Acetyl-Beta-Neuraminate + Paragloboside → H+ + Cytidine 5'-Monophosphate + Alpha-N-Acetylneuraminyl-2,3-Beta-D-Galactosyl-1,4-N-Acetyl-Beta-D-Glucosaminyl-1,3-Beta-D-Galactosyl-1,4-D-Glucosylceramide  (cytoplasm)
   Genes: St3gal6

35. Alpha-N-Acetylneuraminate Alpha-2, 8-Sialyltransferase
   Cytidine-5'-Monophosphate-N-Acetyl-Beta-Neuraminate + Alpha-N-Acetylneuraminyl-2,3-Beta-D-Galactosyl-1,4-N-Acetyl-Beta-D-Glucosaminyl-1,3-Beta-D-Galactosyl-1,4-D-Glucosylceramide → H+ + 3',8'-LD1 + Cytidine 5'-Monophosphate  (cytoplasm)
   Genes: St8sia1

36. N-Acetyllactosaminide Beta-1, 3-N-Acetylglucosaminyltransferase
   Uridine-5'-Diphosphate-N-Acetyl-Alpha-D-Glucosamine + Paragloboside → H+ + Uridine Diphosphate + N-Acetyl-D-Glucosaminyl-1,3-Beta-D-Galactosyl-1,4-N-Acetyl-Beta-D-Glucosaminyl-1,3-Beta-D-Galactosyl-1,4-Beta-D-Glucosylceramide  (cytoplasm)
   Genes: B3gnt2 or B4gat1 or B3gnt4 or B3gnt3

37. HMR 0890
   Uridine-5'-Diphosphate-D-Galactose + N-Acetyl-D-Glucosaminyl-1,3-Beta-D-Galactosyl-1,4-N-Acetyl-Beta-D-Glucosaminyl-1,3-Beta-D-Galactosyl-1,4-Beta-D-Glucosylceramide → H+ + Uridine Diphosphate + Nlc6Cer  (cytoplasm)
   Genes: B4galt1 or B4galt2 or B4galt4 or B4galt3

38. HMR 0906
   Uridine-5'-Diphosphate-N-Acetyl-Alpha-D-Glucosamine + Nlc6Cer → H+ + Uridine Diphosphate + (Gal)3 (Glc)1 (Glcnac)3 (Cer)1  (cytoplasm)
   Genes: Gcnt2

39. HMR 0907
   Uridine-5'-Diphosphate-D-Galactose + (Gal)3 (Glc)1 (Glcnac)3 (Cer)1 → Uridine Diphosphate + Lactoisooctaosylceramide ((Gal)4 (Glc)1 (GlcNAc)3 (Cer)1)  (cytoplasm)

40. HMR 0910
   Cytidine-5'-Monophosphate-N-Acetyl-Beta-Neuraminate + Nlc6Cer → H+ + Vi3Neuac-Nlc6Cer + Cytidine 5'-Monophosphate  (cytoplasm)
   Genes: St3gal6

41. (N-Acetylneuraminyl)-Galactosylglucosylceramide N-Acetylgalactosaminyltransferase
   Uridine-5'-Diphosphate-N-Acetyl-D-Galactosamine + Alpha-N-Acetylneuraminosyl-(2->3)-Beta-D-Galactosyl-(1->4)-Beta-D-Glucosylceramide → H+ + Uridine Diphosphate + N-Acetyl-Beta-D-Galactosaminyl-(1->4)-[Alpha-N-Acetylneuraminosyl-(2->3)]-Beta-D-Galactosyl-Beta-D-Glucosyl-(1<->1)-Ceramide Anion  (cytoplasm)
   Genes: B4galnt1

42. Beta-N-Acetylhexosaminidase
   H2O + N-Acetyl-Beta-D-Galactosaminyl-(1->4)-[Alpha-N-Acetylneuraminosyl-(2->3)]-Beta-D-Galactosyl-Beta-D-Glucosyl-(1<->1)-Ceramide Anion → N-Acetyl-D-Galactosamine + Alpha-N-Acetylneuraminosyl-(2->3)-Beta-D-Galactosyl-(1->4)-Beta-D-Glucosylceramide  (cytoplasm)
   Genes: Hexb or Hexd or Hexa

43. Alpha-N-Acetylneuraminate Alpha-2, 8-Sialyltransferase
   Cytidine-5'-Monophosphate-N-Acetyl-Beta-Neuraminate + Alpha-N-Acetylneuraminosyl-(2->3)-Beta-D-Galactosyl-(1->4)-Beta-D-Glucosylceramide → H+ + Cytidine 5'-Monophosphate + Gd3  (cytoplasm)
   Genes: St8sia1

44. (N-Acetylneuraminyl)-Galactosylglucosylceramide N-Acetylgalactosaminyltransferase
   Gd3 + Uridine-5'-Diphosphate-N-Acetyl-D-Galactosamine → H+ + Uridine Diphosphate + GalNac-Beta1->4(Neuac-Alpha2->8Neuac2->3)Gal-Beta1->4Glc-Beta1->1'Cer  (cytoplasm)
   Genes: B4galnt1

45. Ganglioside Galactosyltransferase
   Uridine-5'-Diphosphate-D-Galactose + GalNac-Beta1->4(Neuac-Alpha2->8Neuac2->3)Gal-Beta1->4Glc-Beta1->1'Cer → H+ + Uridine Diphosphate + Gd1B  (cytoplasm)
   Genes: B3galt4

46. Beta-Galactoside Alpha-2, 3-Sialyltransferase
   Cytidine-5'-Monophosphate-N-Acetyl-Beta-Neuraminate + Gd1B → H+ + Cytidine 5'-Monophosphate + Gt1B  (cytoplasm)
   Genes: St3gal1 or St3gal4 or St3gal2

47. Alpha-N-Acetylneuraminate Alpha-2, 8-Sialyltransferase
   Cytidine-5'-Monophosphate-N-Acetyl-Beta-Neuraminate + Gd3 → H+ + Cytidine 5'-Monophosphate + Gt3  (cytoplasm)
   Genes: St8sia5 or St8sia1

48. Ganglioside Galactosyltransferase
   Uridine-5'-Diphosphate-D-Galactose + N-Acetyl-Beta-D-Galactosaminyl-(1->4)-[Alpha-N-Acetylneuraminosyl-(2->3)]-Beta-D-Galactosyl-Beta-D-Glucosyl-(1<->1)-Ceramide Anion → H+ + Uridine Diphosphate + Ganglioside Gm1  (cytoplasm)
   Genes: B3galt4

49. Beta-Galactosidase
   H2O + Ganglioside Gm1 → D-Galactose + N-Acetyl-Beta-D-Galactosaminyl-(1->4)-[Alpha-N-Acetylneuraminosyl-(2->3)]-Beta-D-Galactosyl-Beta-D-Glucosyl-(1<->1)-Ceramide Anion  (cytoplasm)
   Genes: Lct or Glb1l or Glb1

50. Alpha-N-Acetylneuraminate Alpha-2, 8-Sialyltransferase
   Cytidine-5'-Monophosphate-N-Acetyl-Beta-Neuraminate + N-Acetyl-Beta-D-Galactosaminyl-(1->4)-[Alpha-N-Acetylneuraminosyl-(2->3)]-Beta-D-Galactosyl-Beta-D-Glucosyl-(1<->1)-Ceramide Anion → H+ + Cytidine 5'-Monophosphate + GalNac-Beta1->4(Neuac-Alpha2->8Neuac2->3)Gal-Beta1->4Glc-Beta1->1'Cer  (cytoplasm)
   Genes: St8sia1

51. Beta-Galactoside Alpha-2, 3-Sialyltransferase
   Cytidine-5'-Monophosphate-N-Acetyl-Beta-Neuraminate + Ganglioside Gm1 → H+ + Cytidine 5'-Monophosphate + N-Acetylneuraminosyl-D-Galactosyl-N-Acetyl-D-Galactosaminyl-(N-Acetylneuraminosyl)-D-Galactosyl-D-Glucosylceramide Dianion  (cytoplasm)
   Genes: St3gal1 or St3gal4 or St3gal2

52. Alpha-N-Acetylneuraminate Alpha-2, 8-Sialyltransferase
   Cytidine-5'-Monophosphate-N-Acetyl-Beta-Neuraminate + Ganglioside Gm1 → H+ + Cytidine 5'-Monophosphate + Gd1B  (cytoplasm)
   Genes: St8sia1

53. Lactosylceramide Alpha-2, 3-Sialyltransferase
   Cytidine-5'-Monophosphate-N-Acetyl-Beta-Neuraminate + Gibberellin A2 → H+ + Cytidine 5'-Monophosphate + N-Acetyl-Beta-D-Galactosaminyl-(1->4)-[Alpha-N-Acetylneuraminosyl-(2->3)]-Beta-D-Galactosyl-Beta-D-Glucosyl-(1<->1)-Ceramide Anion  (cytoplasm)
   Genes: St6galnac2 or St3gal5

54. Lactosylceramide Alpha-2, 3-Sialyltransferase
   Cytidine-5'-Monophosphate-N-Acetyl-Beta-Neuraminate + Gibberellin A1 → H+ + Cytidine 5'-Monophosphate + Ganglioside Gm1  (cytoplasm)
   Genes: St3gal5

55. Globotriaosylceramide 3-Beta-N-Acetylgalactosaminyltransferase
   Trihexosyl Ceramide + Uridine-5'-Diphosphate-N-Acetyl-D-Galactosamine → H+ + Uridine Diphosphate + Globoside  (cytoplasm)
   Genes: B3galnt1

56. Beta-N-Acetylhexosaminidase
   H2O + Globoside → Trihexosyl Ceramide + N-Acetyl-D-Galactosamine  (cytoplasm)
   Genes: Hexb or Hexd or Hexa

57. HMR 0809
   Uridine-5'-Diphosphate-D-Galactose + Globoside → H+ + Uridine Diphosphate + Galactosylgloboside  (cytoplasm)

58. Beta-Galactoside Alpha-2, 3-Sialyltransferase
   Cytidine-5'-Monophosphate-N-Acetyl-Beta-Neuraminate + Galactosylgloboside → Cytidine 5'-Monophosphate + Monosialylgalactosylgloboside  (cytoplasm)
   Genes: St3gal1 or St3gal4 or St3gal2

59. Alpha-N-Acetylneuraminate Alpha-2, 8-Sialyltransferase
   Uridine-5'-Diphosphate-N-Acetyl-D-Galactosamine + Monosialylgalactosylgloboside → Uridine Diphosphate + V3(Neuac)2-Gb5Cer ((Gal)3 (GalNAc)1 (Glc)1 (Neu5Ac)2 (Cer)1)  (cytoplasm)
   Genes: St8sia1

60. Globoside Alpha-N-Acetylgalactosaminyltransferase
   Globoside + Uridine-5'-Diphosphate-N-Acetyl-D-Galactosamine → H+ + Uridine Diphosphate + N-Acetyl-D-galactosaminyl-N-Acetyl-D-galactosaminyl-1,3-D-galactosyl-1,4-D-galactosyl-1,4-D-glucosylceramide  (cytoplasm)
   Genes: Gbgt1

61. Alpha-N-Acetylgalactosaminidase
   H2O + N-Acetyl-D-galactosaminyl-N-Acetyl-D-galactosaminyl-1,3-D-galactosyl-1,4-D-galactosyl-1,4-D-glucosylceramide → N-Acetyl-D-Galactosamine + Globoside  (cytoplasm)
   Genes: Naga

62. Globotriaosylceramide 3-Beta-N-Acetylgalactosaminyltransferase
   Uridine-5'-Diphosphate-N-Acetyl-D-Galactosamine + Trihexosyl Ceramide → H+ + Globoside + Uridine Diphosphate  (lysosome)
   Genes: B3galnt1

63. Beta-N-Acetylhexosaminidase
   H2O + Globoside → N-Acetyl-D-Galactosamine + Trihexosyl Ceramide  (lysosome)
   Genes: Hexb or Hexd or Hexa

64. HMR 0835
   N-Acetyl-Beta-D-Galactosaminyl-(1->4)-[Alpha-N-Acetylneuraminosyl-(2->3)]-Beta-D-Galactosyl-Beta-D-Glucosyl-(1<->1)-Ceramide Anion + Gm2A → Gm2A:Gm2-Ganglioside  (lysosome)
   Genes: Gm2a

65. Beta-N-Acetylhexosaminidase
   H2O + Gm2A:Gm2-Ganglioside → N-Acetyl-D-Galactosamine + Alpha-N-Acetylneuraminosyl-(2->3)-Beta-D-Galactosyl-(1->4)-Beta-D-Glucosylceramide + Gm2A  (lysosome)
   Genes: Hexb or Hexd or Hexa

Subsystem: Glycosphingolipid metabolism